Cardiolipin Biosynthesis CL(i-14:0/i-15:0/i-20:0/25:0) (PW539062)

Organism: Mus musculus
Category: Metabolic
Propagated by homology from PW450517

Reactions among these elements:
1. Dihydroxyacetone phosphate + NADH => Glycerol 3-phosphate + NAD; catalyst: Glycerol-3-phosphate dehydrogenase [NAD(+)], cytoplasmic (Gpd1)
2. Isotetradecanoyl-CoA + Glycerol 3-phosphate => Coenzyme A + LysoPA(i-14:0/0:0); catalyst: Glycerol-3-phosphate acyltransferase
3. LysoPA(i-14:0/0:0) + Isopentadecanoyl-CoA => PA(i-14:0/i-15:0) + Coenzyme A; catalyst: 1-Acyl-sn-glycerol-3-phosphate acyltransferase epsilon
4. Cytidine triphosphate + PA(i-14:0/i-15:0) => Pyrophosphate + CDP-DG(i-14:0/i-15:0); catalyst: Phosphatidate cytidylyltransferase 2
5. CDP-DG(i-14:0/i-15:0) + Glycerol 3-phosphate => PGP(i-14:0/i-15:0) + Cytidine monophosphate; catalyst: CDP-diacylglycerol--glycerol-3-phosphate 3-phosphatidyltransferase, mitochondrial

Proteins:
Glycerol-3-phosphate dehydrogenase [NAD(+)], cytoplasmic (Gpd1, P13707); Glycerol-3-phosphate dehydrogenase [NAD(+)], cytoplasmic (Gpd1, Q5DTS5); 1-Acyl-sn-glycerol-3-phosphate acyltransferase epsilon (Agpat5, Q9D1E8); 1-acyl-sn-glycerol-3-phosphate acyltransferase epsilon (Agpat5, Q8CGN6); Phosphatidate cytidylyltransferase 2 (Cds2, Q99L43); Phosphatidate cytidylyltransferase 2 (Cds2, Q6NSU1); CDP-diacylglycerol--glycerol-3-phosphate 3-phosphatidyltransferase, mitochondrial (Pgs1, Q8BHF7); CDP-diacylglycerol--glycerol-3-phosphate 3-phosphatidyltransferase, mitochondrial (Pgs1, Q8R4R7); Phosphatidylglycerophosphatase and protein-tyrosine phosphatase 1 (Ptpmt1, Q66GT5); Phosphatidylglycerophosphatase and protein-tyrosine phosphatase 1 (Ptpmt1, Q9D622); Glycerol-3-phosphate acyltransferase; Cardiolipin synthase

Genes in the diagram:
Gpam, Crls1

Metabolites:
CDP-DG(i-14:0/i-15:0); Coenzyme A; Cytidine monophosphate; Cytidine triphosphate; Dihydroxyacetone phosphate; Glycerol 3-phosphate; Hydrogen Ion; Isopentadecanoyl-CoA; Isotetradecanoyl-CoA; LysoPA(i-14:0/0:0); NAD; NADH; PA(i-14:0/i-15:0); PG(16:0/16:0); PGP(i-14:0/i-15:0); Phosphate; Pyrophosphate; Water

Summary:
Cardiolipin (CL) is an important component of the inner mitochondrial membrane where it constitutes about 20% of the total lipid composition. It is essential for the optimal function of numerous enzymes that are involved in mitochondrial energy metabolism (Wikipedia). Cardiolipin biosynthesis occurs mainly in the mitochondria, but there also exists an alternative synthesis route for CDP-diacylglycerol that takes place in the endoplasmic reticulum. This second route may supplement this pathway. All membrane-localized enzymes are coloured dark green in the image. First, dihydroxyacetone phosphate (or glycerone phosphate) from glycolysis is used by the cytosolic enzyme glycerol-3-phosphate dehydrogenase [NAD(+)] to synthesize sn-glycerol 3-phosphate. Second, the mitochondrial outer membrane enzyme glycerol-3-phosphate acyltransferase esterifies an acyl-group to the sn-1 position of sn-glycerol 3-phosphate to form 1-acyl-sn-glycerol 3-phosphate (lysophosphatidic acid or LPA). Third, the enzyme 1-acyl-sn-glycerol-3-phosphate acyltransferase converts LPA into phosphatidic acid (PA or 1,2-diacyl-sn-glycerol 3-phosphate) by esterifying an acyl-group to the sn-2 position of the glycerol backbone. PA is then transferred to the inner mitochondrial membrane to continue cardiolipin synthesis. Fourth, magnesium-dependent phosphatidate cytidylyltransferase catalyzes the conversion of PA into CDP-diacylglycerol. Fifth, CDP-diacylglycerol--glycerol-3-phosphate 3-phosphatidyltransferase synthesizes phosphatidylglycerophosphate (PGP). Sixth, phosphatidylglycerophosphatase and protein-tyrosine phosphatase dephosphorylates PGP to form phosphatidylglycerol (PG). Last, cardiolipin synthase catalyzes the synthesis of cardiolipin by transferring a phosphatidyl group from a second CDP-diacylglycerol to PG. It requires a divalent metal cation cofactor.